One subsystem of KBase model GCF_000010785.1, a genome-scale metabolic model of Hydrogenobacter thermophilus TK-6: 29 reactions and 8 genes.
The model file names no subsystems; reactions are grouped by the subsystem or pathway that their identifiers have in BiGG, VMH, KEGG or MetaCyc, so a group may be only a fragment of its pathway.

reaction | equation | compartment | EC | gene rule | PMID
biotin-carboxyl-carrier-protein:carbon-dioxide ligase (ADP-forming) | ATP + H2CO3 + Holo-[carboxylase] ⇌ ADP + Phosphate + H+ + Carboxybiotin-carboxyl-carrier protein | cytosol | 6.3.4.14 | HTH_RS09615 and HTH_RS00490 and HTH_RS08570 | -
(3R)-3-Hydroxypalmitoyl-[acyl-carrier-protein]:NADP+ oxidoreductase | NADP + R-3-hydroxypalmitoyl-acyl-carrierprotein- ⇌ NADPH + 3-oxohexadecanoyl-acp | cytosol | 1.1.1.100, 2.3.1.85, 2.3.1.86 | HTH_RS02460 | -
(3R)-3-Hydroxydodecanoyl-[acyl-carrier-protein]:NADP+ oxidoreductase | NADP + D-3-Hydroxydodecanoyl-[acp] ⇌ NADPH + 3-oxododecanoyl-acp | cytosol | 1.1.1.100, 2.3.1.85, 2.3.1.86 | HTH_RS02460 | -
Butyryl-[acyl-carrier protein]:malonyl-CoA C-acyltransferase(decarboxylating, oxoacyl- and enoyl-reducing) | NADH + 2 H+ + But-2-enoyl-[acyl-carrier protein] → NAD + Butyryl-ACP | cytosol | 1.3.1.9, 2.3.1.86 | HTH_RS00060 | -
butyryl-[acyl-carrier protein]:malonyl-[acyl-carrier-protein] C-acyltransferase (decarboxylating) | Butyryl-ACP + Malonyl-acyl-carrierprotein- → CO2 + 3-Oxohexanoyl-[acp] + ACP | cytosol | 2.3.1.179, 2.3.1.180, 2.3.1.41 | HTH_RS04025 and HTH_RS01250 | -
(3R)-3-Hydroxyhexanoyl-[acyl-carrier-protein]:NADP+ oxidoreductase | NADP + D-3-Hydroxyhexanoyl-[acp] ⇌ NADPH + 3-Oxohexanoyl-[acp] | cytosol | 1.1.1.100, 2.3.1.85, 2.3.1.86 | HTH_RS02460 | -
[Acyl-carrier-protein] acetyltransferase | CoA + H+ + hexadecanoyl-acp ⇌ Palmitoyl-CoA + ACP | cytosol | - | HTH_RS02390 | -
Malonyl-CoA:[acyl-carrier-protein] S-malonyltransferase | H+ + Malonyl-CoA + ACP ⇌ CoA + Malonyl-acyl-carrierprotein- | cytosol | 2.3.1.39, 2.3.1.85, 2.3.1.86 | HTH_RS02390 | -
hexanoyl-[acyl-carrier protein]:malonyl-[acyl-carrier-protein] C-acyltransferase (decarboxylating) | H+ + Hexanoyl-ACP + Malonyl-acyl-carrierprotein- → CO2 + 3-oxooctanoyl-acp + ACP | cytosol | 2.3.1.179, 2.3.1.180, 2.3.1.41 | HTH_RS04025 and HTH_RS01250 | -
(3R)-3-Hydroxyoctanoyl-[acyl-carrier-protein]:NADP+ oxidoreductase | NADP + (R)-3-Hydroxyoctanoyl-[acyl-carrier protein] ⇌ NADPH + H+ + 3-oxooctanoyl-acp | cytosol | 1.1.1.100, 2.3.1.85, 2.3.1.86 | HTH_RS02460 | -
acetyl-CoA:[acyl-carrier-protein] S-acetyltransferase | Acetyl-CoA + ACP ⇌ CoA + Acetyl-ACP | cytosol | 2.3.1.179, 2.3.1.180, 2.3.1.38 | HTH_RS04025 and HTH_RS01250 | -
Acyl-[acyl-carrier-protein]:malonyl-[acyl-carrier-protein] C-acyltransferase (decarboxylating) | Malonyl-acyl-carrierprotein- + Acetyl-ACP → CO2 + Acetoacetyl-ACP + ACP | cytosol | 2.3.1.179, 2.3.1.180, 2.3.1.41 | HTH_RS04025 and HTH_RS01250 | -
(3R)-3-Hydroxybutanoyl-[acyl-carrier protein]:NADP+ oxidoreductase | NADP + (R)-3-Hydroxybutanoyl-[acyl-carrier protein] ⇌ NADPH + Acetoacetyl-ACP | cytosol | 1.1.1.100, 2.3.1.85, 2.3.1.86 | HTH_RS02460 | -
fatty acyl-ACP synthase (n-C8:0ACP), mitochondrial, lumped reaction | 6 NADPH + 6 H+ + 3 Malonyl-acyl-carrierprotein- + Acetyl-ACP → 3 H2O + 6 NADP + 3 CO2 + Octanoyl-ACP + 3 ACP | cytosol | - | - | -
Octanoyl-[acyl-carrier protein]:malonyl-[acyl-carrier-protein] C-acyltransferase (decarboxylating) | Octanoyl-ACP + Malonyl-acyl-carrierprotein- → CO2 + 3-oxodecanoyl-acp + ACP | cytosol | 2.3.1.179, 2.3.1.180, 2.3.1.41 | HTH_RS04025 and HTH_RS01250 | -
(3R)-3-Hydroxydecanoyl-[acyl-carrier-protein]:NADP+ oxidoreductase | NADP + (R)-3-Hydroxydecanoyl-[acyl-carrier protein] ⇌ NADPH + H+ + 3-oxodecanoyl-acp | cytosol | 1.1.1.100, 2.3.1.85, 2.3.1.86 | HTH_RS02460 | -
Decanoyl-[acyl-carrier protein]:malonyl-[acyl-carrier-protein] C-acyltransferase (decarboxylating) | Decanoyl-ACP + Malonyl-acyl-carrierprotein- → CO2 + 3-oxododecanoyl-acp + ACP | cytosol | 2.3.1.179, 2.3.1.180, 2.3.1.41 | HTH_RS04025 and HTH_RS01250 | -
dodecanoyl-[acyl-carrier-protein]:malonyl-[acyl-carrier-protein] C-acyltransferase (decarboxylating) | Dodecanoyl-ACP + Malonyl-acyl-carrierprotein- → CO2 + 3-oxotetradecanoyl-acp + ACP | cytosol | 2.3.1.179, 2.3.1.180, 2.3.1.41 | HTH_RS04025 and HTH_RS01250 | -
(3R)-3-Hydroxytetradecanoyl-[acyl-carrier-protein]:NADP+ oxidoreductase | NADP + HMA ⇌ NADPH + 3-oxotetradecanoyl-acp | cytosol | 1.1.1.100, 2.3.1.85, 2.3.1.86 | HTH_RS02460 | -
Tetradecanoyl-[acyl-carrier protein]:malonyl-[acyl-carrier-protein] C-acyltransferase (decarboxylating) | Myristoyl-ACP + Malonyl-acyl-carrierprotein- → CO2 + 3-oxohexadecanoyl-acp + ACP | cytosol | 2.3.1.179, 2.3.1.180, 2.3.1.41 | HTH_RS04025 and HTH_RS01250 | -
rxn07579 | NADH + H+ + (2E)-Octadecenoyl-[acp] ⇌ NAD + Stearoyl-[acyl-carrier protein] | cytosol | 1.3.1.-, 1.3.1.9 | HTH_RS00060 | -
Octanoyl-[acyl-carrier protein]:malonyl-CoA C-acyltransferase(decarboxylating, oxoacyl- and enoyl-reducing) | NADH + H+ + (2E)-Octenoyl-[acp] → NAD + Octanoyl-ACP | cytosol | 1.3.1.9, 2.3.1.86 | HTH_RS00060 | -
Hexadecanoyl-[acyl-carrier protein]:malonyl-CoA C-acyltransferase(decarboxylating, oxoacyl- and enoyl-reducing) | NADH + H+ + (2E)-Hexadecenoyl-[acp] → NAD + hexadecanoyl-acp | cytosol | 1.3.1.9, 2.3.1.86 | HTH_RS00060 | -
Tetradecanoyl-[acyl-carrier protein]:malonyl-CoA C-acyltransferase(decarboxylating, oxoacyl- and enoyl-reducing) | NADH + 2 H+ + (2E)-Tetradecenoyl-[acp] → NAD + Myristoyl-ACP | cytosol | 1.3.1.9, 2.3.1.86 | HTH_RS00060 | -
Hexanoyl-[acyl-carrier protein]:malonyl-CoA C-acyltransferase(decarboxylating, oxoacyl- and enoyl-reducing) | NADH + H+ + (2E)-Hexenoyl-[acp] → NAD + Hexanoyl-ACP | cytosol | 1.3.1.9, 2.3.1.86 | HTH_RS00060 | -
(3R)-3-Hydroxybutanoyl-[acyl-carrier-protein] hydro-lyase | D-3-Hydroxydodecanoyl-[acp] → H2O + (2E)-Dodecenoyl-[acp] | cytosol | 2.3.1.85, 2.3.1.86, 4.2.1.58 | - | -
Dodecanoyl-[acyl-carrier protein]:malonyl-CoA C-acyltransferase(decarboxylating, oxoacyl- and enoyl-reducing) | NADH + 2 H+ + (2E)-Dodecenoyl-[acp] → NAD + Dodecanoyl-ACP | cytosol | 1.3.1.9, 2.3.1.86 | HTH_RS00060 | -
(3R)-3-Hydroxybutanoyl-[acyl-carrier-protein] hydro-lyase | (R)-3-Hydroxydecanoyl-[acyl-carrier protein] → H2O + H+ + (2E)-Decenoyl-[acp] | cytosol | 2.3.1.85, 2.3.1.86, 4.2.1.58 | - | -
Decanoyl-[acyl-carrier protein]:malonyl-CoA C-acyltransferase(decarboxylating, oxoacyl- and enoyl-reducing) | NADH + 2 H+ + (2E)-Decenoyl-[acp] → NAD + Decanoyl-ACP | cytosol | 1.3.1.9, 2.3.1.86 | HTH_RS00060 | -

Genes: HTH_RS04025, HTH_RS01250, HTH_RS09615, HTH_RS00490, HTH_RS08570, HTH_RS00060, HTH_RS02390, HTH_RS02460

Subsystem: Fatty acid biosynthesis